One subsystem of Path2Models BMID000000142065, a genome-scale metabolic model of Lactobacillus fermentum (strain CECT 5716): 1 reaction and 1 gene.
The model assigns no subsystems; reactions are grouped by the KEGG pathway of their KEGG reaction, so a group may be only a fragment of its pathway. Arrows are two-way because the pipeline did not curate directions.

reaction | equation | compartment | EC | gene rule | PMID
delta2-isopentenyl-diphosphate:tRNA isopentenyltransferase | Dimethylallyl diphosphate + polynucleotide <-> diphosphate(3-) + tRNA containing 6-isopentenyladenosine | intracellular | 2.5.1.75, 2.5.1.8 | LC40_0824 | -

Subsystem: Zeatin biosynthesis